Path2Models BMID000000141931: Phosphonate and phosphinate metabolism
Organism: Gallionella capsiferriformans (strain ES-2)
5 reactions and 8 genes.
The model assigns no subsystems; reactions are grouped by the KEGG pathway of their KEGG reaction, so a group may be only a fragment of its pathway. Arrows are two-way because the pipeline did not curate directions.

1. Phosphonoacetate phosphonohydrolase (MNXR6705_i), EC 3.11.1.2
   H2O + hydrogen phosphonatoacetate(2-) <=> H(+) + acetate + phosphate  (intracellular)
   Genes: Galf_2901

2. RXN0-6732.c (MNXR61426_i), EC 2.7.8.37
   H(+) + methylphosphonate + ATP <=> alpha-D-ribose 1-methylphosphonate 5-triphosphate + adenine  (intracellular)
   Genes: Galf_2745 or Galf_2746 or Galf_2747 or Galf_2750

3. RXN0-6733.c (MNXR61427_i), EC 3.6.1.63
   2 H(+) + diphosphate(3-) + alpha-D-ribose 1-methylphosphonate 5-phosphate <=> alpha-D-ribose 1-methylphosphonate 5-triphosphate + H2O  (intracellular)
   Genes: Galf_2751

4. alpha-D-Ribose 1-methylphosphonate 5-phosphate <=> alpha-D-Ribose-1,2-cyclic-phosphate-5-phosphate + Methane (R10204_i), EC 4.7.1.1
   alpha-D-ribose 1-methylphosphonate 5-phosphate <=> kegg_C20440 + methane  (intracellular)
   Genes: Galf_2748

5. alpha-D-Ribose-1,2-cyclic-phosphate-5-phosphate + H2O <=> D-Ribose 1,5-bisphosphate (R10205_i), EC 3.1.4.55
   kegg_C20440 + H2O <=> alpha-D-ribose 1,5-bisphosphate  (intracellular)
   Genes: Galf_2753

Genes: Galf_2901, Galf_2745, Galf_2746, Galf_2747, Galf_2750, Galf_2751, Galf_2748, Galf_2753